AGORA2 Leuconostoc gelidum JB7: Squalene and cholesterol synthesis
Organism: Leuconostoc gelidum JB7
6 reactions and 7 genes.
Reactions are grouped by the subsystem they have in other AGORA2 strains.

reaction | equation | compartment | EC | gene rule | PMID
Hydroxymethylglutaryl CoA reductase (ir) | 2 proton + Hydroxymethylglutaryl-CoA + 2 Nicotinamide adenine dinucleotide - reduced => Coenzyme A + (R)-mevalonate + 2 Nicotinamide adenine dinucleotide | cytoplasm | 1.1.1.88 | g.25724.CDS.1475 | -
Mevalonate Kinase (ATP) Cytosol | ATP + (R)-mevalonate => (R)-5-phosphonatomevalonate(3-) + ADP + proton | cytoplasm | - | g.25724.CDS.1512 or g.25724.CDS.1373 | -
Phosphomevalonate Kinase, Cytosol | (R)-5-phosphonatomevalonate(3-) + ATP => (R)-5-Diphosphomevalonate + ADP | cytoplasm | - | g.25724.CDS.1581 | -
Diphosphomevalonate Decarboxylase, Cytosol | (R)-5-Diphosphomevalonate + ATP => ADP + Carbon dioxide + Isopentenyl diphosphate + hydrogenphosphate | cytoplasm | - | g.25724.CDS.1348 | -
Isopentenyl-Diphosphate D-Isomerase | Isopentenyl diphosphate <=> Dimethylallyl diphosphate | cytoplasm | 5.3.3.2 | g.25724.CDS.1090 | -
Hydroxymethylglutaryl CoA synthase | Coenzyme A + proton + Hydroxymethylglutaryl-CoA <=> Acetoacetyl-CoA + Acetyl-CoA + Water | cytoplasm | 2.3.3.10 | g.25724.CDS.862 | -